Microbial metabolism in diverse environments - Nitrospira defluvii (part 1 of 2)
KEGG pathway nde01120
Organism: Nitrospira defluvii (Prokaryotes > Bacteria > Nitrospirota > Nitrospira)
Genes are placed on KEGG's reference pathway by orthology. The organism may not use every step.
Class: Pathway map

## Pentose phosphate pathway (Pentose phosphate cycle) (module M00004, complete in this genome)
1. beta-D-Glucose 6-phosphate <=> D-Glucono-1,5-lactone 6-phosphate. beta-D-Glucose 6-phosphate + NADP+ <=> D-Glucono-1,5-lactone 6-phosphate + NADPH + H+ (R02736, EC 1.1.1.363, 1.1.1.49). Catalysed by glucose-6-phosphate 1-dehydrogenase: zwf1 (NIDE0468), zwf2 (NIDE2203). Alternatively: beta-D-Glucose 6-phosphate + NAD+ <=> D-Glucono-1,5-lactone 6-phosphate + NADH + H+ (R10907, EC 1.1.1.363). Catalysed by glucose-6-phosphate 1-dehydrogenase: zwf1, zwf2.
2. D-Glucono-1,5-lactone 6-phosphate <=> 6-Phospho-D-gluconate. D-Glucono-1,5-lactone 6-phosphate + H2O <=> 6-Phospho-D-gluconate (R02035, EC 3.1.1.31). Catalysed by 6-phosphogluconolactonase: pgl (NIDE0355).
3. 6-Phospho-D-gluconate <=> D-Ribulose 5-phosphate. 6-Phospho-D-gluconate + NADP+ <=> D-Ribulose 5-phosphate + CO2 + NADPH + H+ (R01528, EC 1.1.1.44). Catalysed by 6-phosphogluconate dehydrogenase: gnd (NIDE2204). Alternatively: 6-Phospho-D-gluconate + NAD+ <=> D-Ribulose 5-phosphate + CO2 + NADH + H+ (R10221, EC 1.1.1.343). Catalysed by 6-phosphogluconate dehydrogenase: gnd.
4. D-Ribulose 5-phosphate <=> D-Xylulose 5-phosphate (R01529, EC 5.1.3.1). Catalysed by ribulose-phosphate 3-epimerase: rpe (NIDE0397).
5. From the product of step 3: D-Ribulose 5-phosphate <=> D-Ribose 5-phosphate. D-Ribose 5-phosphate <=> D-Ribulose 5-phosphate (R01056, EC 5.3.1.6). Catalysed by ribose 5-phosphate isomerase A: rpiA (NIDE0353).
6. D-Ribose 5-phosphate + D-Xylulose 5-phosphate <=> Sedoheptulose 7-phosphate + D-Glyceraldehyde 3-phosphate. Sedoheptulose 7-phosphate + D-Glyceraldehyde 3-phosphate <=> D-Ribose 5-phosphate + D-Xylulose 5-phosphate (R01641, EC 2.2.1.1). Catalysed by transketolase: tktA (NIDE2536).
7. Sedoheptulose 7-phosphate + D-Glyceraldehyde 3-phosphate <=> D-Erythrose 4-phosphate + D-Fructose 6-phosphate (R08575, EC 2.2.1.2). Catalysed by transaldolase: talC (NIDE0493).
8. D-Erythrose 4-phosphate + D-Xylulose 5-phosphate <=> D-Fructose 6-phosphate + D-Glyceraldehyde 3-phosphate. D-Fructose 6-phosphate + D-Glyceraldehyde 3-phosphate <=> D-Erythrose 4-phosphate + D-Xylulose 5-phosphate (R01067, EC 2.2.1.1). Catalysed by transketolase: tktA.
9. D-Fructose 6-phosphate <=> alpha-D-Glucose 6-phosphate. alpha-D-Glucose 6-phosphate <=> D-Fructose 6-phosphate (R13199, EC 5.3.1.9). Catalysed by glucose-6-phosphate isomerase: NIDE0356.
10. alpha-D-Glucose 6-phosphate <=> beta-D-Glucose 6-phosphate (R02739, EC 5.3.1.9). Catalysed by glucose-6-phosphate isomerase: NIDE0356.

## Methylcitrate cycle (module M00982, complete in this genome)
1. Oxaloacetate + Propanoyl-CoA <=> 2-Methylcitrate. 2-Methylcitrate + CoA <=> Propanoyl-CoA + Oxaloacetate + H2O (R00931, EC 2.3.3.5). Catalysed by 2-methylcitrate synthase: gltA (NIDE2451), prpC (NIDE3127).
2. 2-Methylcitrate <=> 2-Methyl-trans-aconitate. Reaction R11263. No gene is listed for this step.
3. 2-Methyl-trans-aconitate <=> (Z)-But-2-ene-1,2,3-tricarboxylate. Reaction R11264. No gene is listed for this step.
  Alternative to steps 2-3: 2-Methylcitrate <=> (Z)-But-2-ene-1,2,3-tricarboxylate. 2-Methylcitrate <=> (Z)-But-2-ene-1,2,3-tricarboxylate + H2O (R04424, EC 4.2.1.79). Catalysed by 2-methylcitrate dehydratase: prpD (NIDE3125).
4. (Z)-But-2-ene-1,2,3-tricarboxylate <=> (2S,3R)-3-Hydroxybutane-1,2,3-tricarboxylate. (2S,3R)-3-Hydroxybutane-1,2,3-tricarboxylate <=> (Z)-But-2-ene-1,2,3-tricarboxylate + H2O (R04425, EC 4.2.1.99). Catalysed by aconitate hydratase A / 2-methylisocitrate dehydratase: acnA (NIDE0836).
5. (2S,3R)-3-Hydroxybutane-1,2,3-tricarboxylate <=> Succinate. (2S,3R)-3-Hydroxybutane-1,2,3-tricarboxylate <=> Pyruvate + Succinate (R00409, EC 4.1.3.30). Catalysed by methylisocitrate lyase: prpB (NIDE3126).
6. Succinate <=> Fumarate. Quinone + Succinate <=> Hydroquinone + Fumarate (R02164, EC 1.3.5.1). Catalysed by succinate dehydrogenase flavoprotein subunit: sdhA (NIDE0310); succinate dehydrogenase iron-sulfur subunit: sdhB (NIDE2517); succinate dehydrogenase cytochrome b subunit: sdhE (NIDE2527).
7. Fumarate <=> (S)-Malate. (S)-Malate <=> Fumarate + H2O (R01082, EC 4.2.1.2). Catalysed by fumarate hydratase, class II: fumC (NIDE2454).
8. (S)-Malate <=> Oxaloacetate. (S)-Malate + NAD+ <=> Oxaloacetate + NADH + H+ (R00342, EC 1.1.1.37). Catalysed by malate dehydrogenase: mdh (NIDE3562).

## Assimilatory sulfate reduction, sulfate => H2S (module M00176, complete in this genome)
1. Sulfate <=> Adenylyl sulfate. ATP + Sulfate <=> Diphosphate + Adenylyl sulfate (R00529, EC 2.7.7.4). Catalysed by bifunctional enzyme CysN/CysC: cysNC (NIDE0411); sulfate adenylyltransferase subunit 2: cysD (NIDE0410).
2. Adenylyl sulfate <=> 3'-Phosphoadenylyl sulfate. ATP + Adenylyl sulfate <=> ADP + 3'-Phosphoadenylyl sulfate (R00509, EC 2.7.1.25). Catalysed by adenylylsulfate kinase: cysC (NIDE3008), cysC2 (NIDE3769); bifunctional enzyme CysN/CysC: cysNC.
3. 3'-Phosphoadenylyl sulfate <=> Sulfite. Thioredoxin + 3'-Phosphoadenylyl sulfate <=> Thioredoxin disulfide + Sulfite + Adenosine 3',5'-bisphosphate (R02021, EC 1.8.4.8). Catalysed by phosphoadenosine phosphosulfate reductase: cysH (NIDE0408).
4. Sulfite <=> Hydrogen sulfide. Hydrogen sulfide + 6 Oxidized ferredoxin + 3 H2O <=> Sulfite + 6 Reduced ferredoxin + 6 H+ (R00859, EC 1.8.7.1). Catalysed by sulfite reductase (ferredoxin): NIDE0407.

## Reductive citrate cycle (Arnon-Buchanan cycle) (module M00173, partly present)
1. Acetyl-CoA <=> Pyruvate. 2 Reduced ferredoxin + Acetyl-CoA + CO2 + 2 H+ <=> 2 Oxidized ferredoxin + Pyruvate + CoA (R01196, EC 1.2.7.1). Catalysed by pyruvate ferredoxin oxidoreductase alpha subunit: forA (NIDE0827), porA (NIDE0971), vorA (NIDE3874); pyruvate ferredoxin oxidoreductase beta subunit: forB (NIDE0823), porB (NIDE0970), porB2-C (NIDE1464), forB2 (NIDE1465), vorB (NIDE3873); pyruvate ferredoxin oxidoreductase delta subunit: porE (NIDE0968); pyruvate ferredoxin oxidoreductase gamma subunit: forC (NIDE0824), porC (NIDE0969), vorCD (NIDE3875).
2. Pyruvate <=> Phosphoenolpyruvate. ATP + Pyruvate + Orthophosphate <=> AMP + Phosphoenolpyruvate + Diphosphate (R00206, EC 2.7.9.1). Catalysed by pyruvate, orthophosphate dikinase: ppdK (NIDE1634).
3. Phosphoenolpyruvate <=> Oxaloacetate. Reaction R00345. No gene is listed for this step.
  Alternative to steps 2-3: Pyruvate <=> Oxaloacetate. ATP + Pyruvate + HCO3- <=> ADP + Orthophosphate + Oxaloacetate (R00344, EC 6.4.1.1). Catalysed by pyruvate carboxylase subunit A: pycA (NIDE1205); pyruvate carboxylase subunit B: pycB (NIDE1204).
4. Oxaloacetate <=> (S)-Malate. Reaction R00342 (mdh), as in step 8 of module M00982.
5. (S)-Malate <=> Fumarate. Reaction R01082 (fumC), as in step 7 of module M00982.
6. Fumarate <=> Succinate. Reaction R02164 (sdhA, sdhB, sdhE), as in step 6 of module M00982.
7. Succinate <=> Succinyl-CoA. ATP + Succinate + CoA <=> ADP + Orthophosphate + Succinyl-CoA (R00405, EC 6.2.1.5). Catalysed by succinyl-CoA synthetase alpha subunit: sucD (NIDE0841); succinyl-CoA synthetase beta subunit: sucC (NIDE0840).
8. Succinyl-CoA <=> 2-Oxoglutarate. Reaction R01197. No gene is listed for this step.
9. 2-Oxoglutarate <=> Isocitrate. Isocitrate + NADP+ <=> 2-Oxoglutarate + CO2 + NADPH + H+ (R00267, EC 1.1.1.42). Catalysed by isocitrate dehydrogenase: idh (NIDE0837).
10. Isocitrate <=> cis-Aconitate. Isocitrate <=> cis-Aconitate + H2O (R01900, EC 4.2.1.3). Catalysed by aconitate hydratase A / 2-methylisocitrate dehydratase: acnA.
11. cis-Aconitate <=> Citrate. Citrate <=> cis-Aconitate + H2O (R01325, EC 4.2.1.3). Catalysed by aconitate hydratase A / 2-methylisocitrate dehydratase: acnA.
12. Citrate <=> (3S)-Citryl-CoA. Reaction R01322. No gene is listed for this step.
13. (3S)-Citryl-CoA <=> Oxaloacetate + Acetyl-CoA. Reaction R00354. No gene is listed for this step.
  Alternative to steps 12-13: Citrate <=> Acetyl-CoA. ATP + Citrate + CoA <=> ADP + Orthophosphate + Acetyl-CoA + Oxaloacetate (R00352, EC 2.3.3.8). Catalysed by ATP-citrate lyase alpha-subunit: aclA (NIDE0835); ATP-citrate lyase beta-subunit: aclB (NIDE0834).

## Reductive pentose phosphate cycle (Calvin cycle) (module M00165, partly present)
1. CO2 + D-Ribulose 1,5-bisphosphate <=> 3-Phospho-D-glycerate. Reaction R00024. No gene is listed for this step.
2. 3-Phospho-D-glycerate <=> 3-Phospho-D-glyceroyl phosphate. ATP + 3-Phospho-D-glycerate <=> ADP + 3-Phospho-D-glyceroyl phosphate (R01512, EC 2.7.2.3). Catalysed by phosphoglycerate kinase: pgk (NIDE1106).
3. 3-Phospho-D-glyceroyl phosphate <=> D-Glyceraldehyde 3-phosphate. D-Glyceraldehyde 3-phosphate + Orthophosphate + NAD+ <=> 3-Phospho-D-glyceroyl phosphate + NADH + H+ (R01061, EC 1.2.1.12). Catalysed by glyceraldehyde 3-phosphate dehydrogenase (phosphorylating): gapA (NIDE1107).
4. D-Glyceraldehyde 3-phosphate <=> Glycerone phosphate (R01015, EC 5.3.1.1). Catalysed by triosephosphate isomerase (TIM): tpiA (NIDE1105).
5. D-Glyceraldehyde 3-phosphate + Glycerone phosphate <=> D-Fructose 1,6-bisphosphate. D-Fructose 1,6-bisphosphate <=> Glycerone phosphate + D-Glyceraldehyde 3-phosphate (R01068, EC 4.1.2.13). Catalysed by fructose 1,6-bisphosphate aldolase/phosphatase: fbpV (NIDE2031); fructose-bisphosphate aldolase, class I: fbaB (NIDE2980).
6. D-Fructose 1,6-bisphosphate <=> D-Fructose 6-phosphate. D-Fructose 1,6-bisphosphate + H2O <=> D-Fructose 6-phosphate + Orthophosphate (R00762, EC 3.1.3.11). Catalysed by fructose 1,6-bisphosphate aldolase/phosphatase: fbpV; fructose-1,6-bisphosphatase I: fbp (NIDE2981).
7. D-Fructose 6-phosphate + D-Glyceraldehyde 3-phosphate <=> D-Erythrose 4-phosphate + D-Xylulose 5-phosphate. Reaction R01067 (tktA), as in step 8 of module M00004.
8. D-Erythrose 4-phosphate + Glycerone phosphate <=> Sedoheptulose 1,7-bisphosphate. Sedoheptulose 1,7-bisphosphate <=> Glycerone phosphate + D-Erythrose 4-phosphate (R01829, EC 4.1.2.13). Catalysed by fructose-bisphosphate aldolase, class I: fbaB.
9. From the product of step 7: D-Erythrose 4-phosphate + D-Fructose 6-phosphate <=> Sedoheptulose 7-phosphate + D-Glyceraldehyde 3-phosphate. Reaction R08575 (talC), as in step 7 of module M00004.
10. From the product of step 8: Sedoheptulose 1,7-bisphosphate <=> Sedoheptulose 7-phosphate. Reaction R01845. No gene is listed for this step.
11. Sedoheptulose 7-phosphate + D-Glyceraldehyde 3-phosphate <=> D-Ribose 5-phosphate + D-Xylulose 5-phosphate. Reaction R01641 (tktA), as in step 6 of module M00004.
12. D-Ribose 5-phosphate <=> D-Ribulose 5-phosphate. Reaction R01056 (rpiA), as in step 5 of module M00004.
13. From the product of step 11: D-Xylulose 5-phosphate <=> D-Ribulose 5-phosphate. Reaction R01529 (rpe), as in step 4 of module M00004.
14. D-Ribulose 5-phosphate <=> D-Ribulose 1,5-bisphosphate. Reaction R01523. No gene is listed for this step.

## Formaldehyde assimilation, serine pathway (module M00346, partly present)
1. Glycine <=> L-Serine. 5,10-Methylenetetrahydrofolate + Glycine + H2O <=> Tetrahydrofolate + L-Serine (R00945, EC 2.1.2.1). Catalysed by glycine hydroxymethyltransferase: glyA (NIDE0168).
2. L-Serine <=> Hydroxypyruvate. L-Serine + Glyoxylate <=> Hydroxypyruvate + Glycine (R00588, EC 2.6.1.45). Catalysed by alanine-glyoxylate transaminase / serine-glyoxylate transaminase / serine-pyruvate transaminase: NIDE1160.
3. Hydroxypyruvate <=> D-Glycerate. D-Glycerate + NAD+ <=> Hydroxypyruvate + NADH + H+ (R01388, EC 1.1.1.26). Catalysed by glyoxylate reductase: ghrB (NIDE2639).
4. D-Glycerate <=> 2-Phospho-D-glycerate. D-Glycerate + ATP <=> 2-Phospho-D-glycerate + ADP (R08572, EC 2.7.1.165). Catalysed by glycerate 2-kinase: ttuD (NIDE0496).
5. 2-Phospho-D-glycerate <=> Phosphoenolpyruvate. 2-Phospho-D-glycerate <=> Phosphoenolpyruvate + H2O (R00658, EC 4.2.1.11). Catalysed by enolase 1/2/3: eno (NIDE2913).
6. Phosphoenolpyruvate <=> Oxaloacetate. Reaction R00345. No gene is listed for this step.
7. Oxaloacetate <=> (S)-Malate. Reaction R00342 (mdh), as in step 8 of module M00982.
8. (S)-Malate <=> L-Malyl-CoA. Reaction R01256. No gene is listed for this step.
9. L-Malyl-CoA <=> Glyoxylate. Reaction R00473. No gene is listed for this step.
10. Glyoxylate <=> Glycine. Reaction R00588 (NIDE1160), as in step 2 of module M00346.

## Ectoine biosynthesis, aspartate => ectoine (module M00033, partly present)
1. L-Aspartate <=> 4-Phospho-L-aspartate. ATP + L-Aspartate <=> ADP + 4-Phospho-L-aspartate (R00480, EC 2.7.2.4). Catalysed by aspartate kinase: lysC (NIDE4111).
2. 4-Phospho-L-aspartate <=> L-Aspartate 4-semialdehyde. L-Aspartate 4-semialdehyde + Orthophosphate + NADP+ <=> 4-Phospho-L-aspartate + NADPH + H+ (R02291, EC 1.2.1.11). Catalysed by aspartate-semialdehyde dehydrogenase: asd (NIDE1007).
3. L-Aspartate 4-semialdehyde <=> L-2,4-Diaminobutanoate. L-Glutamate + L-Aspartate 4-semialdehyde <=> 2-Oxoglutarate + L-2,4-Diaminobutanoate (R06977, EC 2.6.1.76). Catalysed by diaminobutyrate-2-oxoglutarate transaminase: dat (NIDE2154).
4. L-2,4-Diaminobutanoate <=> N(gamma)-Acetyldiaminobutyrate. Reaction R06978. No gene is listed for this step.
5. N(gamma)-Acetyldiaminobutyrate <=> Ectoine. Reaction R06979. No gene is listed for this step.

## Assimilatory nitrate reduction, nitrate => ammonia (module M00531, partly present)
1. Nitrate <=> Nitrite. Nitrite + Acceptor + H2O <=> Nitrate + Reduced acceptor (R00798, EC 1.7.99.-). Catalysed by nitrate reductase / nitrite oxidoreductase, alpha subunit: nxrA1 (NIDE3237), nxrA2 (NIDE3255); nitrate reductase / nitrite oxidoreductase, beta subunit: nxrB1 (NIDE3236), nxrB2 (NIDE3256).
2. Nitrite <=> Ammonia. Ammonia + 2 H2O + 6 Oxidized ferredoxin <=> Nitrite + 6 Reduced ferredoxin + 6 H+ (R00790, EC 1.7.7.1). Catalysed by ferredoxin-nitrite reductase: nirA (NIDE1367).

## Further reactions
  Acetyl-CoA <=> Malonyl-CoA. ATP + Acetyl-CoA + HCO3- <=> ADP + Orthophosphate + Malonyl-CoA (R00742, EC 6.4.1.2). Catalysed by acetyl-CoA carboxylase, biotin carboxylase subunit: accC (NIDE2469); acetyl-CoA carboxylase carboxyl transferase subunit alpha: accA (NIDE2583); acetyl-CoA carboxylase carboxyl transferase subunit beta: accD (NIDE1577); acetyl-CoA carboxylase biotin carboxyl carrier protein: accB (NIDE2468).
  3-Hydroxypropionyl-CoA <=> Propenoyl-CoA. 3-Hydroxypropionyl-CoA <=> Propenoyl-CoA + H2O (R03045, EC 4.2.1.17). Catalysed by 3-hydroxyacyl-CoA dehydrogenase / enoyl-CoA hydratase / 3-hydroxybutyryl-CoA epimerase: NIDE3103.
  (R)-Methylmalonyl-CoA <=> Succinyl-CoA (R00833, EC 5.4.99.2). Catalysed by methylmalonyl-CoA mutase, N-terminal domain: scpAa (NIDE3118); methylmalonyl-CoA mutase, C-terminal domain: scpAb (NIDE3120).
  Crotonoyl-CoA <=> (S)-3-Hydroxybutanoyl-CoA. (S)-3-Hydroxybutanoyl-CoA <=> Crotonoyl-CoA + H2O (R03026, EC 4.2.1.17). Catalysed by 3-hydroxyacyl-CoA dehydrogenase / enoyl-CoA hydratase / 3-hydroxybutyryl-CoA epimerase: NIDE3103; enoyl-CoA hydratase: paaF (NIDE3102).
  (S)-3-Hydroxybutanoyl-CoA <=> Acetoacetyl-CoA. (S)-3-Hydroxybutanoyl-CoA + NAD+ <=> Acetoacetyl-CoA + NADH + H+ (R01975, EC 1.1.1.35). Catalysed by 3-hydroxyacyl-CoA dehydrogenase / enoyl-CoA hydratase / 3-hydroxybutyryl-CoA epimerase: NIDE3103.
  Acetoacetyl-CoA <=> Acetyl-CoA. 2 Acetyl-CoA <=> CoA + Acetoacetyl-CoA (R00238, EC 2.3.1.9). Catalysed by acetyl-CoA C-acetyltransferase: fadA (NIDE3104), atoB (NIDE3116).
  Catechol <=> 2-Hydroxymuconate semialdehyde. Catechol + Oxygen <=> 2-Hydroxymuconate semialdehyde (R00816, EC 1.13.11.2). Catalysed by catechol 2,3-dioxygenase: NIDE0016.
  4-Methylcatechol <=> 2-Hydroxy-5-methyl-cis,cis-muconic semialdehyde. 4-Methylcatechol + Oxygen <=> 2-Hydroxy-5-methyl-cis,cis-muconic semialdehyde (R05295, EC 1.13.11.2). Catalysed by catechol 2,3-dioxygenase: NIDE0016.
  Oxaloacetate + Acetyl-CoA <=> Citrate. Citrate + CoA <=> Acetyl-CoA + H2O + Oxaloacetate (R00351, EC 2.3.3.5). Catalysed by 2-methylcitrate synthase: gltA, prpC.
  Isocitrate <=> Oxalosuccinate. Isocitrate + NADP+ <=> Oxalosuccinate + NADPH + H+ (R01899, EC 1.1.1.42). Catalysed by isocitrate dehydrogenase: idh.
  Oxalosuccinate <=> 2-Oxoglutarate. Oxalosuccinate <=> 2-Oxoglutarate + CO2 (R00268, EC 1.1.1.42). Catalysed by isocitrate dehydrogenase: idh.
  2-Oxoglutarate <=> L-Glutamate. L-Glutamate + NADP+ + H2O <=> 2-Oxoglutarate + Ammonia + NADPH + H+ (R00248, EC 1.4.1.13, 1.4.1.3). Catalysed by glutamate dehydrogenase (NAD(P)+): gdhA (NIDE0440); glutamate synthase (NADPH) small chain: gltD (NIDE3383).
  (S)-2-Hydroxyglutarate <=> 2-Oxoglutarate. (S)-2-Hydroxyglutarate + Quinone <=> 2-Oxoglutarate + Hydroquinone (R12217, EC 1.1.5.13). Catalysed by (S)-2-hydroxyglutarate dehydrogenase: NIDE3018.
  L-2-Aminoadipate 6-semialdehyde <=> L-2-Aminoadipate (R13037). Catalysed by L-aminoadipate-semialdehyde dehydrogenase: NIDE4062.
  4-Methylbenzyl alcohol <=> p-Tolualdehyde. 4-Methylbenzyl alcohol + NAD+ <=> p-Tolualdehyde + NADH + H+ (R05282, EC 1.1.1.90). Catalysed by aryl-alcohol dehydrogenase: xylB (NIDE0023).
  2-Methylbenzyl alcohol <=> 2-Methylbenzaldehyde. 2-Methylbenzyl alcohol + NAD+ <=> 2-Methylbenzaldehyde + NADH + H+ (R05348, EC 1.1.1.90). Catalysed by aryl-alcohol dehydrogenase: xylB.
  3-Methylbenzyl alcohol <=> 3-Methylbenzaldehyde. 3-Methylbenzyl alcohol + NAD+ <=> 3-Methylbenzaldehyde + NADH + H+ (R05347, EC 1.1.1.90). Catalysed by aryl-alcohol dehydrogenase: xylB.
  5-Carboxy-2-pentenoyl-CoA <=> (3S)-3-Hydroxyadipyl-CoA. 5-Carboxy-2-pentenoyl-CoA + H2O <=> (3S)-3-Hydroxyadipyl-CoA (R06942, EC 4.2.1.17). Catalysed by 3-hydroxyacyl-CoA dehydrogenase / enoyl-CoA hydratase / 3-hydroxybutyryl-CoA epimerase: NIDE3103.
  (3S)-3-Hydroxyadipyl-CoA <=> 3-Oxoadipyl-CoA. (3S)-3-Hydroxyadipyl-CoA + NAD+ <=> 3-Oxoadipyl-CoA + NADH + H+ (R06941, EC 1.1.1.157, 1.1.1.35). Catalysed by 3-hydroxybutyryl-CoA dehydrogenase: paaH (NIDE3117); 3-hydroxyacyl-CoA dehydrogenase / enoyl-CoA hydratase / 3-hydroxybutyryl-CoA epimerase: NIDE3103.
  Acetate <=> Acetyl phosphate. ATP + Acetate <=> ADP + Acetyl phosphate (R00315, EC 2.7.2.1). Catalysed by acetate kinase: ackA (NIDE3516).
  Acetate <=> Acetyl-CoA. ATP + Acetate + CoA <=> AMP + Diphosphate + Acetyl-CoA (R00235, EC 6.2.1.1). Catalysed by acetyl-CoA synthetase: acsA (NIDE1643), acsA (NIDE3851).
  Formate + Tetrahydrofolate <=> 10-Formyltetrahydrofolate. Tetrahydrofolate + Formate + ATP <=> ADP + Orthophosphate + 10-Formyltetrahydrofolate (R00943, EC 6.3.4.3). Catalysed by formate--tetrahydrofolate ligase: fhs (NIDE3713).
  10-Formyltetrahydrofolate <=> 5,10-Methenyltetrahydrofolate. 5,10-Methenyltetrahydrofolate + H2O <=> 10-Formyltetrahydrofolate + H+ (R01655, EC 3.5.4.9). Catalysed by methylenetetrahydrofolate dehydrogenase (NADP+) / methenyltetrahydrofolate cyclohydrolase: folD (NIDE0810).
  5,10-Methenyltetrahydrofolate <=> 5,10-Methylenetetrahydrofolate. 5,10-Methylenetetrahydrofolate + NADP+ <=> 5,10-Methenyltetrahydrofolate + NADPH (R01220, EC 1.5.1.5). Catalysed by methylenetetrahydrofolate dehydrogenase (NADP+) / methenyltetrahydrofolate cyclohydrolase: folD.
  5,10-Methylenetetrahydrofolate <=> 5-Methyltetrahydrofolate. 5-Methyltetrahydrofolate + NAD+ <=> 5,10-Methylenetetrahydrofolate + NADH + H+ (R07168, EC 1.5.1.54). Catalysed by methylenetetrahydrofolate reductase (NADH): metF (NIDE0811).
  (2R)-3-Sulfolactate <=> 3-Sulfopyruvate. (2R)-3-Sulfolactate + NAD+ <=> 3-Sulfopyruvate + NADH + H+ (R07136, EC 1.1.1.37). Catalysed by malate dehydrogenase: mdh.
  3-Sulfopyruvate <=> Sulfoacetaldehyde. 3-Sulfopyruvate <=> Sulfoacetaldehyde + CO2 (R05774, EC 4.1.1.79). Catalysed by sulfopyruvate decarboxylase subunit alpha: comD (NIDE0732); sulfopyruvate decarboxylase subunit beta: comE (NIDE0733).
